The Consensus Genome-Scale Metabolic Model of Yeast (hongzhonglu/digital_cell_course): Sphingoglycolipid metabolism (part 2 of 2)
Organism: Saccharomyces cerevisiae S288C
170 reactions and 6 genes.

86. IPC synthase (PI (1-16:0, 2-16:1) ceramide-2 (C26)) (r_3468), EC 2.-.-.-
   ceramide-2 (C26) [Golgi] + 1-phosphatidyl-1D-myo-inositol (1-16:0, 2-16:1) [Golgi membrane] -> inositol-P-ceramide B (C26) [Golgi] + diglyceride (1-16:0, 2-16:1) [Golgi membrane]
   Genes: KEI1 [YDR367W] and AUR1 [YKL004W]
   Evidence: PMID 18296751, 9092515

87. MIPC synthase (r_0752), EC 2.-.-.-, 2.4.-.-
   GDP-alpha-D-mannose + inositol-P-ceramide B (C26) -> GDP + H+ + mannosylinositol phosphorylceramide B (C26)  (Golgi)
   Genes: (CSG2 [YBR036C] and CSH1 [YBR161W]) or (CSG2 [YBR036C] and SUR1 [YPL057C])
   Evidence: PMID 12954640, 18296751
   Note: model.S(604,602) curated (PR #222)

88. inositolphosphotransferase (PI (1-16:0, 2-16:1) MIPC-B (C26)) (r_3388), EC 2.-.-.-
   mannosylinositol phosphorylceramide B (C26) [Golgi] + 1-phosphatidyl-1D-myo-inositol (1-16:0, 2-16:1) [Golgi membrane] -> inositol phosphomannosylinositol phosphoceramide B (C26) [Golgi] + diglyceride (1-16:0, 2-16:1) [Golgi membrane]
   Genes: IPT1 [YDR072C]
   Evidence: PMID 18296751, 9368028

89. inositolphosphotransferase (PI (1-16:1, 2-16:1) MIPC-B (C26)) (r_3389), EC 2.-.-.-
   mannosylinositol phosphorylceramide B (C26) [Golgi] + 1-phosphatidyl-1D-myo-inositol (1-16:1, 2-16:1) [Golgi membrane] -> inositol phosphomannosylinositol phosphoceramide B (C26) [Golgi] + diglyceride (1-16:1, 2-16:1) [Golgi membrane]
   Genes: IPT1 [YDR072C]
   Evidence: PMID 18296751, 9368028

90. inositolphosphotransferase (PI (1-18:0, 2-16:1) MIPC-B (C26)) (r_3390), EC 2.-.-.-
   mannosylinositol phosphorylceramide B (C26) [Golgi] + 1-phosphatidyl-1D-myo-inositol (1-18:0, 2-16:1) [Golgi membrane] -> inositol phosphomannosylinositol phosphoceramide B (C26) [Golgi] + diglyceride (1-18:0, 2-16:1) [Golgi membrane]
   Genes: IPT1 [YDR072C]
   Evidence: PMID 18296751, 9368028

91. inositolphosphotransferase (PI (1-18:1, 2-16:1) MIPC-B (C26)) (r_3391), EC 2.-.-.-
   mannosylinositol phosphorylceramide B (C26) [Golgi] + 1-phosphatidyl-1D-myo-inositol (1-18:1, 2-16:1) [Golgi membrane] -> inositol phosphomannosylinositol phosphoceramide B (C26) [Golgi] + diglyceride (1-18:1, 2-16:1) [Golgi membrane]
   Genes: IPT1 [YDR072C]
   Evidence: PMID 18296751, 9368028

92. inositolphosphotransferase (PI (1-16:0, 2-18:1) MIPC-B (C26)) (r_3392), EC 2.-.-.-
   mannosylinositol phosphorylceramide B (C26) [Golgi] + 1-phosphatidyl-1D-myo-inositol (1-16:0, 2-18:1) [Golgi membrane] -> inositol phosphomannosylinositol phosphoceramide B (C26) [Golgi] + diglyceride (1-16:0, 2-18:1) [Golgi membrane]
   Genes: IPT1 [YDR072C]
   Evidence: PMID 18296751, 9368028

93. inositolphosphotransferase (PI (1-16:1, 2-18:1) MIPC-B (C26)) (r_3393), EC 2.-.-.-
   mannosylinositol phosphorylceramide B (C26) [Golgi] + 1-phosphatidyl-1D-myo-inositol (1-16:1, 2-18:1) [Golgi membrane] -> inositol phosphomannosylinositol phosphoceramide B (C26) [Golgi] + diglyceride (1-16:1, 2-18:1) [Golgi membrane]
   Genes: IPT1 [YDR072C]
   Evidence: PMID 18296751, 9368028

94. inositolphosphotransferase (PI (1-18:0, 2-18:1) MIPC-B (C26)) (r_3394), EC 2.-.-.-
   mannosylinositol phosphorylceramide B (C26) [Golgi] + 1-phosphatidyl-1D-myo-inositol (1-18:0, 2-18:1) [Golgi membrane] -> inositol phosphomannosylinositol phosphoceramide B (C26) [Golgi] + diglyceride (1-18:0, 2-18:1) [Golgi membrane]
   Genes: IPT1 [YDR072C]
   Evidence: PMID 18296751, 9368028

95. inositolphosphotransferase (PI (1-18:1, 2-18:1) MIPC-B (C26)) (r_3395), EC 2.-.-.-
   mannosylinositol phosphorylceramide B (C26) [Golgi] + 1-phosphatidyl-1D-myo-inositol (1-18:1, 2-18:1) [Golgi membrane] -> inositol phosphomannosylinositol phosphoceramide B (C26) [Golgi] + diglyceride (1-18:1, 2-18:1) [Golgi membrane]
   Genes: IPT1 [YDR072C]
   Evidence: PMID 18296751, 9368028

96. IPC synthase (PI (1-16:1, 2-16:1) ceramide-2 (C26)) (r_3469), EC 2.-.-.-
   ceramide-2 (C26) [Golgi] + 1-phosphatidyl-1D-myo-inositol (1-16:1, 2-16:1) [Golgi membrane] -> inositol-P-ceramide B (C26) [Golgi] + diglyceride (1-16:1, 2-16:1) [Golgi membrane]
   Genes: KEI1 [YDR367W] and AUR1 [YKL004W]
   Evidence: PMID 18296751, 9092515

97. IPC synthase (PI (1-18:0, 2-16:1) ceramide-2 (C26)) (r_3470), EC 2.-.-.-
   ceramide-2 (C26) [Golgi] + 1-phosphatidyl-1D-myo-inositol (1-18:0, 2-16:1) [Golgi membrane] -> inositol-P-ceramide B (C26) [Golgi] + diglyceride (1-18:0, 2-16:1) [Golgi membrane]
   Genes: KEI1 [YDR367W] and AUR1 [YKL004W]
   Evidence: PMID 18296751, 9092515

98. IPC synthase (PI (1-18:1, 2-16:1) ceramide-2 (C26)) (r_3471), EC 2.-.-.-
   ceramide-2 (C26) [Golgi] + 1-phosphatidyl-1D-myo-inositol (1-18:1, 2-16:1) [Golgi membrane] -> inositol-P-ceramide B (C26) [Golgi] + diglyceride (1-18:1, 2-16:1) [Golgi membrane]
   Genes: KEI1 [YDR367W] and AUR1 [YKL004W]
   Evidence: PMID 18296751, 9092515

99. IPC synthase (PI (1-16:0, 2-18:1) ceramide-2 (C26)) (r_3472), EC 2.-.-.-
   ceramide-2 (C26) [Golgi] + 1-phosphatidyl-1D-myo-inositol (1-16:0, 2-18:1) [Golgi membrane] -> inositol-P-ceramide B (C26) [Golgi] + diglyceride (1-16:0, 2-18:1) [Golgi membrane]
   Genes: KEI1 [YDR367W] and AUR1 [YKL004W]
   Evidence: PMID 18296751, 9092515

100. IPC synthase (PI (1-16:1, 2-18:1) ceramide-2 (C26)) (r_3473), EC 2.-.-.-
   ceramide-2 (C26) [Golgi] + 1-phosphatidyl-1D-myo-inositol (1-16:1, 2-18:1) [Golgi membrane] -> inositol-P-ceramide B (C26) [Golgi] + diglyceride (1-16:1, 2-18:1) [Golgi membrane]
   Genes: KEI1 [YDR367W] and AUR1 [YKL004W]
   Evidence: PMID 18296751, 9092515

101. IPC synthase (PI (1-18:0, 2-18:1) ceramide-2 (C26)) (r_3474), EC 2.-.-.-
   ceramide-2 (C26) [Golgi] + 1-phosphatidyl-1D-myo-inositol (1-18:0, 2-18:1) [Golgi membrane] -> inositol-P-ceramide B (C26) [Golgi] + diglyceride (1-18:0, 2-18:1) [Golgi membrane]
   Genes: KEI1 [YDR367W] and AUR1 [YKL004W]
   Evidence: PMID 18296751, 9092515

102. IPC synthase (PI (1-18:1, 2-18:1) ceramide-2 (C26)) (r_3475), EC 2.-.-.-
   ceramide-2 (C26) [Golgi] + 1-phosphatidyl-1D-myo-inositol (1-18:1, 2-18:1) [Golgi membrane] -> inositol-P-ceramide B (C26) [Golgi] + diglyceride (1-18:1, 2-18:1) [Golgi membrane]
   Genes: KEI1 [YDR367W] and AUR1 [YKL004W]
   Evidence: PMID 18296751, 9092515

103. IPC synthase (PI (1-16:0, 2-16:1) ceramide-3 (C24)) (r_3476), EC 2.-.-.-
   ceramide-3 (C24) [Golgi] + 1-phosphatidyl-1D-myo-inositol (1-16:0, 2-16:1) [Golgi membrane] -> inositol-P-ceramide C (C24) [Golgi] + diglyceride (1-16:0, 2-16:1) [Golgi membrane]
   Genes: KEI1 [YDR367W] and AUR1 [YKL004W]
   Evidence: PMID 18296751, 9092515

104. MIPC synthase (r_0753), EC 2.-.-.-, 2.4.-.-
   GDP-alpha-D-mannose + inositol-P-ceramide C (C24) -> GDP + H+ + mannosylinositol phosphorylceramide C (C24)  (Golgi)
   Genes: (CSG2 [YBR036C] and CSH1 [YBR161W]) or (CSG2 [YBR036C] and SUR1 [YPL057C])
   Evidence: PMID 12954640, 18296751
   Note: model.S(604,603) curated (PR #222)

105. inositolphosphotransferase (PI (1-16:0, 2-16:1) MIPC-C (C24)) (r_3396), EC 2.-.-.-
   mannosylinositol phosphorylceramide C (C24) [Golgi] + 1-phosphatidyl-1D-myo-inositol (1-16:0, 2-16:1) [Golgi membrane] -> inositol phosphomannosylinositol phosphoceramide C (C24) [Golgi] + diglyceride (1-16:0, 2-16:1) [Golgi membrane]
   Genes: IPT1 [YDR072C]
   Evidence: PMID 18296751, 9368028

106. inositolphosphotransferase (PI (1-16:1, 2-16:1) MIPC-C (C24)) (r_3397), EC 2.-.-.-
   mannosylinositol phosphorylceramide C (C24) [Golgi] + 1-phosphatidyl-1D-myo-inositol (1-16:1, 2-16:1) [Golgi membrane] -> inositol phosphomannosylinositol phosphoceramide C (C24) [Golgi] + diglyceride (1-16:1, 2-16:1) [Golgi membrane]
   Genes: IPT1 [YDR072C]
   Evidence: PMID 18296751, 9368028

107. inositolphosphotransferase (PI (1-18:0, 2-16:1) MIPC-C (C24)) (r_3398), EC 2.-.-.-
   mannosylinositol phosphorylceramide C (C24) [Golgi] + 1-phosphatidyl-1D-myo-inositol (1-18:0, 2-16:1) [Golgi membrane] -> inositol phosphomannosylinositol phosphoceramide C (C24) [Golgi] + diglyceride (1-18:0, 2-16:1) [Golgi membrane]
   Genes: IPT1 [YDR072C]
   Evidence: PMID 18296751, 9368028

108. inositolphosphotransferase (PI (1-18:1, 2-16:1) MIPC-C (C24)) (r_3399), EC 2.-.-.-
   mannosylinositol phosphorylceramide C (C24) [Golgi] + 1-phosphatidyl-1D-myo-inositol (1-18:1, 2-16:1) [Golgi membrane] -> inositol phosphomannosylinositol phosphoceramide C (C24) [Golgi] + diglyceride (1-18:1, 2-16:1) [Golgi membrane]
   Genes: IPT1 [YDR072C]
   Evidence: PMID 18296751, 9368028

109. inositolphosphotransferase (PI (1-16:0, 2-18:1) MIPC-C (C24)) (r_3400), EC 2.-.-.-
   mannosylinositol phosphorylceramide C (C24) [Golgi] + 1-phosphatidyl-1D-myo-inositol (1-16:0, 2-18:1) [Golgi membrane] -> inositol phosphomannosylinositol phosphoceramide C (C24) [Golgi] + diglyceride (1-16:0, 2-18:1) [Golgi membrane]
   Genes: IPT1 [YDR072C]
   Evidence: PMID 18296751, 9368028

110. inositolphosphotransferase (PI (1-16:1, 2-18:1) MIPC-C (C24)) (r_3401), EC 2.-.-.-
   mannosylinositol phosphorylceramide C (C24) [Golgi] + 1-phosphatidyl-1D-myo-inositol (1-16:1, 2-18:1) [Golgi membrane] -> inositol phosphomannosylinositol phosphoceramide C (C24) [Golgi] + diglyceride (1-16:1, 2-18:1) [Golgi membrane]
   Genes: IPT1 [YDR072C]
   Evidence: PMID 18296751, 9368028

111. inositolphosphotransferase (PI (1-18:0, 2-18:1) MIPC-C (C24)) (r_3402), EC 2.-.-.-
   mannosylinositol phosphorylceramide C (C24) [Golgi] + 1-phosphatidyl-1D-myo-inositol (1-18:0, 2-18:1) [Golgi membrane] -> inositol phosphomannosylinositol phosphoceramide C (C24) [Golgi] + diglyceride (1-18:0, 2-18:1) [Golgi membrane]
   Genes: IPT1 [YDR072C]
   Evidence: PMID 18296751, 9368028

112. inositolphosphotransferase (PI (1-18:1, 2-18:1) MIPC-C (C24)) (r_3403), EC 2.-.-.-
   mannosylinositol phosphorylceramide C (C24) [Golgi] + 1-phosphatidyl-1D-myo-inositol (1-18:1, 2-18:1) [Golgi membrane] -> inositol phosphomannosylinositol phosphoceramide C (C24) [Golgi] + diglyceride (1-18:1, 2-18:1) [Golgi membrane]
   Genes: IPT1 [YDR072C]
   Evidence: PMID 18296751, 9368028

113. IPC synthase (PI (1-16:1, 2-16:1) ceramide-3 (C24)) (r_3477), EC 2.-.-.-
   ceramide-3 (C24) [Golgi] + 1-phosphatidyl-1D-myo-inositol (1-16:1, 2-16:1) [Golgi membrane] -> inositol-P-ceramide C (C24) [Golgi] + diglyceride (1-16:1, 2-16:1) [Golgi membrane]
   Genes: KEI1 [YDR367W] and AUR1 [YKL004W]
   Evidence: PMID 18296751, 9092515

114. IPC synthase (PI (1-18:0, 2-16:1) ceramide-3 (C24)) (r_3478), EC 2.-.-.-
   ceramide-3 (C24) [Golgi] + 1-phosphatidyl-1D-myo-inositol (1-18:0, 2-16:1) [Golgi membrane] -> inositol-P-ceramide C (C24) [Golgi] + diglyceride (1-18:0, 2-16:1) [Golgi membrane]
   Genes: KEI1 [YDR367W] and AUR1 [YKL004W]
   Evidence: PMID 18296751, 9092515

115. IPC synthase (PI (1-18:1, 2-16:1) ceramide-3 (C24)) (r_3479), EC 2.-.-.-
   ceramide-3 (C24) [Golgi] + 1-phosphatidyl-1D-myo-inositol (1-18:1, 2-16:1) [Golgi membrane] -> inositol-P-ceramide C (C24) [Golgi] + diglyceride (1-18:1, 2-16:1) [Golgi membrane]
   Genes: KEI1 [YDR367W] and AUR1 [YKL004W]
   Evidence: PMID 18296751, 9092515

116. IPC synthase (PI (1-16:0, 2-18:1) ceramide-3 (C24)) (r_3480), EC 2.-.-.-
   ceramide-3 (C24) [Golgi] + 1-phosphatidyl-1D-myo-inositol (1-16:0, 2-18:1) [Golgi membrane] -> inositol-P-ceramide C (C24) [Golgi] + diglyceride (1-16:0, 2-18:1) [Golgi membrane]
   Genes: KEI1 [YDR367W] and AUR1 [YKL004W]
   Evidence: PMID 18296751, 9092515

117. IPC synthase (PI (1-16:1, 2-18:1) ceramide-3 (C24)) (r_3481), EC 2.-.-.-
   ceramide-3 (C24) [Golgi] + 1-phosphatidyl-1D-myo-inositol (1-16:1, 2-18:1) [Golgi membrane] -> inositol-P-ceramide C (C24) [Golgi] + diglyceride (1-16:1, 2-18:1) [Golgi membrane]
   Genes: KEI1 [YDR367W] and AUR1 [YKL004W]
   Evidence: PMID 18296751, 9092515

118. IPC synthase (PI (1-18:0, 2-18:1) ceramide-3 (C24)) (r_3482), EC 2.-.-.-
   ceramide-3 (C24) [Golgi] + 1-phosphatidyl-1D-myo-inositol (1-18:0, 2-18:1) [Golgi membrane] -> inositol-P-ceramide C (C24) [Golgi] + diglyceride (1-18:0, 2-18:1) [Golgi membrane]
   Genes: KEI1 [YDR367W] and AUR1 [YKL004W]
   Evidence: PMID 18296751, 9092515

119. IPC synthase (PI (1-18:1, 2-18:1) ceramide-3 (C24)) (r_3483), EC 2.-.-.-
   ceramide-3 (C24) [Golgi] + 1-phosphatidyl-1D-myo-inositol (1-18:1, 2-18:1) [Golgi membrane] -> inositol-P-ceramide C (C24) [Golgi] + diglyceride (1-18:1, 2-18:1) [Golgi membrane]
   Genes: KEI1 [YDR367W] and AUR1 [YKL004W]
   Evidence: PMID 18296751, 9092515

120. IPC synthase (PI (1-16:0, 2-16:1) ceramide-3 (C26)) (r_3484), EC 2.-.-.-
   ceramide-3 (C26) [Golgi] + 1-phosphatidyl-1D-myo-inositol (1-16:0, 2-16:1) [Golgi membrane] -> inositol-P-ceramide C (C26) [Golgi] + diglyceride (1-16:0, 2-16:1) [Golgi membrane]
   Genes: KEI1 [YDR367W] and AUR1 [YKL004W]
   Evidence: PMID 18296751, 9092515

121. MIPC synthase (r_0754), EC 2.-.-.-, 2.4.-.-
   GDP-alpha-D-mannose + inositol-P-ceramide C (C26) -> GDP + H+ + mannosylinositol phosphorylceramide C (C26)  (Golgi)
   Genes: (CSG2 [YBR036C] and CSH1 [YBR161W]) or (CSG2 [YBR036C] and SUR1 [YPL057C])
   Evidence: PMID 12954640, 18296751
   Note: model.S(604,604) curated (PR #222)

122. inositolphosphotransferase (PI (1-16:0, 2-16:1) MIPC-C (C26)) (r_3404), EC 2.-.-.-
   mannosylinositol phosphorylceramide C (C26) [Golgi] + 1-phosphatidyl-1D-myo-inositol (1-16:0, 2-16:1) [Golgi membrane] -> inositol phosphomannosylinositol phosphoceramide C (C26) [Golgi] + diglyceride (1-16:0, 2-16:1) [Golgi membrane]
   Genes: IPT1 [YDR072C]
   Evidence: PMID 18296751, 9368028

123. inositolphosphotransferase (PI (1-16:1, 2-16:1) MIPC-C (C26)) (r_3405), EC 2.-.-.-
   mannosylinositol phosphorylceramide C (C26) [Golgi] + 1-phosphatidyl-1D-myo-inositol (1-16:1, 2-16:1) [Golgi membrane] -> inositol phosphomannosylinositol phosphoceramide C (C26) [Golgi] + diglyceride (1-16:1, 2-16:1) [Golgi membrane]
   Genes: IPT1 [YDR072C]
   Evidence: PMID 18296751, 9368028

124. inositolphosphotransferase (PI (1-18:0, 2-16:1) MIPC-C (C26)) (r_3406), EC 2.-.-.-
   mannosylinositol phosphorylceramide C (C26) [Golgi] + 1-phosphatidyl-1D-myo-inositol (1-18:0, 2-16:1) [Golgi membrane] -> inositol phosphomannosylinositol phosphoceramide C (C26) [Golgi] + diglyceride (1-18:0, 2-16:1) [Golgi membrane]
   Genes: IPT1 [YDR072C]
   Evidence: PMID 18296751, 9368028

125. inositolphosphotransferase (PI (1-18:1, 2-16:1) MIPC-C (C26)) (r_3407), EC 2.-.-.-
   mannosylinositol phosphorylceramide C (C26) [Golgi] + 1-phosphatidyl-1D-myo-inositol (1-18:1, 2-16:1) [Golgi membrane] -> inositol phosphomannosylinositol phosphoceramide C (C26) [Golgi] + diglyceride (1-18:1, 2-16:1) [Golgi membrane]
   Genes: IPT1 [YDR072C]
   Evidence: PMID 18296751, 9368028

126. inositolphosphotransferase (PI (1-16:0, 2-18:1) MIPC-C (C26)) (r_3408), EC 2.-.-.-
   mannosylinositol phosphorylceramide C (C26) [Golgi] + 1-phosphatidyl-1D-myo-inositol (1-16:0, 2-18:1) [Golgi membrane] -> inositol phosphomannosylinositol phosphoceramide C (C26) [Golgi] + diglyceride (1-16:0, 2-18:1) [Golgi membrane]
   Genes: IPT1 [YDR072C]
   Evidence: PMID 18296751, 9368028

127. inositolphosphotransferase (PI (1-16:1, 2-18:1) MIPC-C (C26)) (r_3409), EC 2.-.-.-
   mannosylinositol phosphorylceramide C (C26) [Golgi] + 1-phosphatidyl-1D-myo-inositol (1-16:1, 2-18:1) [Golgi membrane] -> inositol phosphomannosylinositol phosphoceramide C (C26) [Golgi] + diglyceride (1-16:1, 2-18:1) [Golgi membrane]
   Genes: IPT1 [YDR072C]
   Evidence: PMID 18296751, 9368028

128. inositolphosphotransferase (PI (1-18:0, 2-18:1) MIPC-C (C26)) (r_3410), EC 2.-.-.-
   mannosylinositol phosphorylceramide C (C26) [Golgi] + 1-phosphatidyl-1D-myo-inositol (1-18:0, 2-18:1) [Golgi membrane] -> inositol phosphomannosylinositol phosphoceramide C (C26) [Golgi] + diglyceride (1-18:0, 2-18:1) [Golgi membrane]
   Genes: IPT1 [YDR072C]
   Evidence: PMID 18296751, 9368028

129. inositolphosphotransferase (PI (1-18:1, 2-18:1) MIPC-C (C26)) (r_3411), EC 2.-.-.-
   mannosylinositol phosphorylceramide C (C26) [Golgi] + 1-phosphatidyl-1D-myo-inositol (1-18:1, 2-18:1) [Golgi membrane] -> inositol phosphomannosylinositol phosphoceramide C (C26) [Golgi] + diglyceride (1-18:1, 2-18:1) [Golgi membrane]
   Genes: IPT1 [YDR072C]
   Evidence: PMID 18296751, 9368028

130. IPC synthase (PI (1-16:1, 2-16:1) ceramide-3 (C26)) (r_3485), EC 2.-.-.-
   ceramide-3 (C26) [Golgi] + 1-phosphatidyl-1D-myo-inositol (1-16:1, 2-16:1) [Golgi membrane] -> inositol-P-ceramide C (C26) [Golgi] + diglyceride (1-16:1, 2-16:1) [Golgi membrane]
   Genes: KEI1 [YDR367W] and AUR1 [YKL004W]
   Evidence: PMID 18296751, 9092515

131. IPC synthase (PI (1-18:0, 2-16:1) ceramide-3 (C26)) (r_3486), EC 2.-.-.-
   ceramide-3 (C26) [Golgi] + 1-phosphatidyl-1D-myo-inositol (1-18:0, 2-16:1) [Golgi membrane] -> inositol-P-ceramide C (C26) [Golgi] + diglyceride (1-18:0, 2-16:1) [Golgi membrane]
   Genes: KEI1 [YDR367W] and AUR1 [YKL004W]
   Evidence: PMID 18296751, 9092515

132. IPC synthase (PI (1-18:1, 2-16:1) ceramide-3 (C26)) (r_3487), EC 2.-.-.-
   ceramide-3 (C26) [Golgi] + 1-phosphatidyl-1D-myo-inositol (1-18:1, 2-16:1) [Golgi membrane] -> inositol-P-ceramide C (C26) [Golgi] + diglyceride (1-18:1, 2-16:1) [Golgi membrane]
   Genes: KEI1 [YDR367W] and AUR1 [YKL004W]
   Evidence: PMID 18296751, 9092515

133. IPC synthase (PI (1-16:0, 2-18:1) ceramide-3 (C26)) (r_3488), EC 2.-.-.-
   ceramide-3 (C26) [Golgi] + 1-phosphatidyl-1D-myo-inositol (1-16:0, 2-18:1) [Golgi membrane] -> inositol-P-ceramide C (C26) [Golgi] + diglyceride (1-16:0, 2-18:1) [Golgi membrane]
   Genes: KEI1 [YDR367W] and AUR1 [YKL004W]
   Evidence: PMID 18296751, 9092515

134. IPC synthase (PI (1-16:1, 2-18:1) ceramide-3 (C26)) (r_3489), EC 2.-.-.-
   ceramide-3 (C26) [Golgi] + 1-phosphatidyl-1D-myo-inositol (1-16:1, 2-18:1) [Golgi membrane] -> inositol-P-ceramide C (C26) [Golgi] + diglyceride (1-16:1, 2-18:1) [Golgi membrane]
   Genes: KEI1 [YDR367W] and AUR1 [YKL004W]
   Evidence: PMID 18296751, 9092515

135. IPC synthase (PI (1-18:0, 2-18:1) ceramide-3 (C26)) (r_3490), EC 2.-.-.-
   ceramide-3 (C26) [Golgi] + 1-phosphatidyl-1D-myo-inositol (1-18:0, 2-18:1) [Golgi membrane] -> inositol-P-ceramide C (C26) [Golgi] + diglyceride (1-18:0, 2-18:1) [Golgi membrane]
   Genes: KEI1 [YDR367W] and AUR1 [YKL004W]
   Evidence: PMID 18296751, 9092515

136. IPC synthase (PI (1-18:1, 2-18:1) ceramide-3 (C26)) (r_3491), EC 2.-.-.-
   ceramide-3 (C26) [Golgi] + 1-phosphatidyl-1D-myo-inositol (1-18:1, 2-18:1) [Golgi membrane] -> inositol-P-ceramide C (C26) [Golgi] + diglyceride (1-18:1, 2-18:1) [Golgi membrane]
   Genes: KEI1 [YDR367W] and AUR1 [YKL004W]
   Evidence: PMID 18296751, 9092515

137. IPC synthase (PI (1-16:0, 2-16:1) ceramide-4 (C24)) (r_3492), EC 2.-.-.-
   ceramide-4 (C24) [Golgi] + 1-phosphatidyl-1D-myo-inositol (1-16:0, 2-16:1) [Golgi membrane] -> inositol-P-ceramide D (C24) [Golgi] + diglyceride (1-16:0, 2-16:1) [Golgi membrane]
   Genes: KEI1 [YDR367W] and AUR1 [YKL004W]
   Evidence: PMID 18296751, 9092515

138. MIPC synthase (r_0755), EC 2.-.-.-, 2.4.-.-
   GDP-alpha-D-mannose + inositol-P-ceramide D (C24) -> GDP + H+ + mannosylinositol phosphorylceramide D (C24)  (Golgi)
   Genes: (CSG2 [YBR036C] and CSH1 [YBR161W]) or (CSG2 [YBR036C] and SUR1 [YPL057C])
   Evidence: PMID 12954640, 18296751
   Note: model.S(604,605) curated (PR #222)

139. inositolphosphotransferase (PI (1-16:0, 2-16:1) MIPC-D (C24)) (r_3412), EC 2.-.-.-
   mannosylinositol phosphorylceramide D (C24) [Golgi] + 1-phosphatidyl-1D-myo-inositol (1-16:0, 2-16:1) [Golgi membrane] -> inositol phosphomannosylinositol phosphoceramide D (C24) [Golgi] + diglyceride (1-16:0, 2-16:1) [Golgi membrane]
   Genes: IPT1 [YDR072C]
   Evidence: PMID 18296751, 9368028

140. inositolphosphotransferase (PI (1-16:1, 2-16:1) MIPC-D (C24)) (r_3413), EC 2.-.-.-
   mannosylinositol phosphorylceramide D (C24) [Golgi] + 1-phosphatidyl-1D-myo-inositol (1-16:1, 2-16:1) [Golgi membrane] -> inositol phosphomannosylinositol phosphoceramide D (C24) [Golgi] + diglyceride (1-16:1, 2-16:1) [Golgi membrane]
   Genes: IPT1 [YDR072C]
   Evidence: PMID 18296751, 9368028

141. inositolphosphotransferase (PI (1-18:0, 2-16:1) MIPC-D (C24)) (r_3414), EC 2.-.-.-
   mannosylinositol phosphorylceramide D (C24) [Golgi] + 1-phosphatidyl-1D-myo-inositol (1-18:0, 2-16:1) [Golgi membrane] -> inositol phosphomannosylinositol phosphoceramide D (C24) [Golgi] + diglyceride (1-18:0, 2-16:1) [Golgi membrane]
   Genes: IPT1 [YDR072C]
   Evidence: PMID 18296751, 9368028

142. inositolphosphotransferase (PI (1-18:1, 2-16:1) MIPC-D (C24)) (r_3415), EC 2.-.-.-
   mannosylinositol phosphorylceramide D (C24) [Golgi] + 1-phosphatidyl-1D-myo-inositol (1-18:1, 2-16:1) [Golgi membrane] -> inositol phosphomannosylinositol phosphoceramide D (C24) [Golgi] + diglyceride (1-18:1, 2-16:1) [Golgi membrane]
   Genes: IPT1 [YDR072C]
   Evidence: PMID 18296751, 9368028

143. inositolphosphotransferase (PI (1-16:0, 2-18:1) MIPC-D (C24)) (r_3416), EC 2.-.-.-
   mannosylinositol phosphorylceramide D (C24) [Golgi] + 1-phosphatidyl-1D-myo-inositol (1-16:0, 2-18:1) [Golgi membrane] -> inositol phosphomannosylinositol phosphoceramide D (C24) [Golgi] + diglyceride (1-16:0, 2-18:1) [Golgi membrane]
   Genes: IPT1 [YDR072C]
   Evidence: PMID 18296751, 9368028

144. inositolphosphotransferase (PI (1-16:1, 2-18:1) MIPC-D (C24)) (r_3417), EC 2.-.-.-
   mannosylinositol phosphorylceramide D (C24) [Golgi] + 1-phosphatidyl-1D-myo-inositol (1-16:1, 2-18:1) [Golgi membrane] -> inositol phosphomannosylinositol phosphoceramide D (C24) [Golgi] + diglyceride (1-16:1, 2-18:1) [Golgi membrane]
   Genes: IPT1 [YDR072C]
   Evidence: PMID 18296751, 9368028

145. inositolphosphotransferase (PI (1-18:0, 2-18:1) MIPC-D (C24)) (r_3418), EC 2.-.-.-
   mannosylinositol phosphorylceramide D (C24) [Golgi] + 1-phosphatidyl-1D-myo-inositol (1-18:0, 2-18:1) [Golgi membrane] -> inositol phosphomannosylinositol phosphoceramide D (C24) [Golgi] + diglyceride (1-18:0, 2-18:1) [Golgi membrane]
   Genes: IPT1 [YDR072C]
   Evidence: PMID 18296751, 9368028

146. inositolphosphotransferase (PI (1-18:1, 2-18:1) MIPC-D (C24)) (r_3419), EC 2.-.-.-
   mannosylinositol phosphorylceramide D (C24) [Golgi] + 1-phosphatidyl-1D-myo-inositol (1-18:1, 2-18:1) [Golgi membrane] -> inositol phosphomannosylinositol phosphoceramide D (C24) [Golgi] + diglyceride (1-18:1, 2-18:1) [Golgi membrane]
   Genes: IPT1 [YDR072C]
   Evidence: PMID 18296751, 9368028

147. IPC synthase (PI (1-16:1, 2-16:1) ceramide-4 (C24)) (r_3493), EC 2.-.-.-
   ceramide-4 (C24) [Golgi] + 1-phosphatidyl-1D-myo-inositol (1-16:1, 2-16:1) [Golgi membrane] -> inositol-P-ceramide D (C24) [Golgi] + diglyceride (1-16:1, 2-16:1) [Golgi membrane]
   Genes: KEI1 [YDR367W] and AUR1 [YKL004W]
   Evidence: PMID 18296751, 9092515

148. IPC synthase (PI (1-18:0, 2-16:1) ceramide-4 (C24)) (r_3494), EC 2.-.-.-
   ceramide-4 (C24) [Golgi] + 1-phosphatidyl-1D-myo-inositol (1-18:0, 2-16:1) [Golgi membrane] -> inositol-P-ceramide D (C24) [Golgi] + diglyceride (1-18:0, 2-16:1) [Golgi membrane]
   Genes: KEI1 [YDR367W] and AUR1 [YKL004W]
   Evidence: PMID 18296751, 9092515

149. IPC synthase (PI (1-18:1, 2-16:1) ceramide-4 (C24)) (r_3495), EC 2.-.-.-
   ceramide-4 (C24) [Golgi] + 1-phosphatidyl-1D-myo-inositol (1-18:1, 2-16:1) [Golgi membrane] -> inositol-P-ceramide D (C24) [Golgi] + diglyceride (1-18:1, 2-16:1) [Golgi membrane]
   Genes: KEI1 [YDR367W] and AUR1 [YKL004W]
   Evidence: PMID 18296751, 9092515

150. IPC synthase (PI (1-16:0, 2-18:1) ceramide-4 (C24)) (r_3496), EC 2.-.-.-
   ceramide-4 (C24) [Golgi] + 1-phosphatidyl-1D-myo-inositol (1-16:0, 2-18:1) [Golgi membrane] -> inositol-P-ceramide D (C24) [Golgi] + diglyceride (1-16:0, 2-18:1) [Golgi membrane]
   Genes: KEI1 [YDR367W] and AUR1 [YKL004W]
   Evidence: PMID 18296751, 9092515

151. IPC synthase (PI (1-16:1, 2-18:1) ceramide-4 (C24)) (r_3497), EC 2.-.-.-
   ceramide-4 (C24) [Golgi] + 1-phosphatidyl-1D-myo-inositol (1-16:1, 2-18:1) [Golgi membrane] -> inositol-P-ceramide D (C24) [Golgi] + diglyceride (1-16:1, 2-18:1) [Golgi membrane]
   Genes: KEI1 [YDR367W] and AUR1 [YKL004W]
   Evidence: PMID 18296751, 9092515

152. IPC synthase (PI (1-18:0, 2-18:1) ceramide-4 (C24)) (r_3498), EC 2.-.-.-
   ceramide-4 (C24) [Golgi] + 1-phosphatidyl-1D-myo-inositol (1-18:0, 2-18:1) [Golgi membrane] -> inositol-P-ceramide D (C24) [Golgi] + diglyceride (1-18:0, 2-18:1) [Golgi membrane]
   Genes: KEI1 [YDR367W] and AUR1 [YKL004W]
   Evidence: PMID 18296751, 9092515

153. IPC synthase (PI (1-18:1, 2-18:1) ceramide-4 (C24)) (r_3499), EC 2.-.-.-
   ceramide-4 (C24) [Golgi] + 1-phosphatidyl-1D-myo-inositol (1-18:1, 2-18:1) [Golgi membrane] -> inositol-P-ceramide D (C24) [Golgi] + diglyceride (1-18:1, 2-18:1) [Golgi membrane]
   Genes: KEI1 [YDR367W] and AUR1 [YKL004W]
   Evidence: PMID 18296751, 9092515

154. IPC synthase (PI (1-16:0, 2-16:1) ceramide-4 (C26)) (r_3500), EC 2.-.-.-
   ceramide-4 (C26) [Golgi] + 1-phosphatidyl-1D-myo-inositol (1-16:0, 2-16:1) [Golgi membrane] -> inositol-P-ceramide D (C26) [Golgi] + diglyceride (1-16:0, 2-16:1) [Golgi membrane]
   Genes: KEI1 [YDR367W] and AUR1 [YKL004W]
   Evidence: PMID 18296751, 9092515

155. MIPC synthase (r_0756), EC 2.-.-.-, 2.4.-.-
   GDP-alpha-D-mannose + inositol-P-ceramide D (C26) -> GDP + H+ + mannosylinositol phosphorylceramide D (C26)  (Golgi)
   Genes: (CSG2 [YBR036C] and CSH1 [YBR161W]) or (CSG2 [YBR036C] and SUR1 [YPL057C])
   Evidence: PMID 12954640, 18296751
   Note: model.S(604,606) curated (PR #222)

156. inositolphosphotransferase (PI (1-16:0, 2-16:1) MIPC-D (C26)) (r_3420), EC 2.-.-.-
   mannosylinositol phosphorylceramide D (C26) [Golgi] + 1-phosphatidyl-1D-myo-inositol (1-16:0, 2-16:1) [Golgi membrane] -> inositol phosphomannosylinositol phosphoceramide D (C26) [Golgi] + diglyceride (1-16:0, 2-16:1) [Golgi membrane]
   Genes: IPT1 [YDR072C]
   Evidence: PMID 18296751, 9368028

157. inositolphosphotransferase (PI (1-16:1, 2-16:1) MIPC-D (C26)) (r_3421), EC 2.-.-.-
   mannosylinositol phosphorylceramide D (C26) [Golgi] + 1-phosphatidyl-1D-myo-inositol (1-16:1, 2-16:1) [Golgi membrane] -> inositol phosphomannosylinositol phosphoceramide D (C26) [Golgi] + diglyceride (1-16:1, 2-16:1) [Golgi membrane]
   Genes: IPT1 [YDR072C]
   Evidence: PMID 18296751, 9368028

158. inositolphosphotransferase (PI (1-18:0, 2-16:1) MIPC-D (C26)) (r_3422), EC 2.-.-.-
   mannosylinositol phosphorylceramide D (C26) [Golgi] + 1-phosphatidyl-1D-myo-inositol (1-18:0, 2-16:1) [Golgi membrane] -> inositol phosphomannosylinositol phosphoceramide D (C26) [Golgi] + diglyceride (1-18:0, 2-16:1) [Golgi membrane]
   Genes: IPT1 [YDR072C]
   Evidence: PMID 18296751, 9368028

159. inositolphosphotransferase (PI (1-18:1, 2-16:1) MIPC-D (C26)) (r_3423), EC 2.-.-.-
   mannosylinositol phosphorylceramide D (C26) [Golgi] + 1-phosphatidyl-1D-myo-inositol (1-18:1, 2-16:1) [Golgi membrane] -> inositol phosphomannosylinositol phosphoceramide D (C26) [Golgi] + diglyceride (1-18:1, 2-16:1) [Golgi membrane]
   Genes: IPT1 [YDR072C]
   Evidence: PMID 18296751, 9368028

160. inositolphosphotransferase (PI (1-16:0, 2-18:1) MIPC-D (C26)) (r_3424), EC 2.-.-.-
   mannosylinositol phosphorylceramide D (C26) [Golgi] + 1-phosphatidyl-1D-myo-inositol (1-16:0, 2-18:1) [Golgi membrane] -> inositol phosphomannosylinositol phosphoceramide D (C26) [Golgi] + diglyceride (1-16:0, 2-18:1) [Golgi membrane]
   Genes: IPT1 [YDR072C]
   Evidence: PMID 18296751, 9368028

161. inositolphosphotransferase (PI (1-16:1, 2-18:1) MIPC-D (C26)) (r_3425), EC 2.-.-.-
   mannosylinositol phosphorylceramide D (C26) [Golgi] + 1-phosphatidyl-1D-myo-inositol (1-16:1, 2-18:1) [Golgi membrane] -> inositol phosphomannosylinositol phosphoceramide D (C26) [Golgi] + diglyceride (1-16:1, 2-18:1) [Golgi membrane]
   Genes: IPT1 [YDR072C]
   Evidence: PMID 18296751, 9368028

162. inositolphosphotransferase (PI (1-18:0, 2-18:1) MIPC-D (C26)) (r_3426), EC 2.-.-.-
   mannosylinositol phosphorylceramide D (C26) [Golgi] + 1-phosphatidyl-1D-myo-inositol (1-18:0, 2-18:1) [Golgi membrane] -> inositol phosphomannosylinositol phosphoceramide D (C26) [Golgi] + diglyceride (1-18:0, 2-18:1) [Golgi membrane]
   Genes: IPT1 [YDR072C]
   Evidence: PMID 18296751, 9368028

163. inositolphosphotransferase (PI (1-18:1, 2-18:1) MIPC-D (C26)) (r_3427), EC 2.-.-.-
   mannosylinositol phosphorylceramide D (C26) [Golgi] + 1-phosphatidyl-1D-myo-inositol (1-18:1, 2-18:1) [Golgi membrane] -> inositol phosphomannosylinositol phosphoceramide D (C26) [Golgi] + diglyceride (1-18:1, 2-18:1) [Golgi membrane]
   Genes: IPT1 [YDR072C]
   Evidence: PMID 18296751, 9368028

164. IPC synthase (PI (1-16:1, 2-16:1) ceramide-4 (C26)) (r_3501), EC 2.-.-.-
   ceramide-4 (C26) [Golgi] + 1-phosphatidyl-1D-myo-inositol (1-16:1, 2-16:1) [Golgi membrane] -> inositol-P-ceramide D (C26) [Golgi] + diglyceride (1-16:1, 2-16:1) [Golgi membrane]
   Genes: KEI1 [YDR367W] and AUR1 [YKL004W]
   Evidence: PMID 18296751, 9092515

165. IPC synthase (PI (1-18:0, 2-16:1) ceramide-4 (C26)) (r_3502), EC 2.-.-.-
   ceramide-4 (C26) [Golgi] + 1-phosphatidyl-1D-myo-inositol (1-18:0, 2-16:1) [Golgi membrane] -> inositol-P-ceramide D (C26) [Golgi] + diglyceride (1-18:0, 2-16:1) [Golgi membrane]
   Genes: KEI1 [YDR367W] and AUR1 [YKL004W]
   Evidence: PMID 18296751, 9092515

166. IPC synthase (PI (1-18:1, 2-16:1) ceramide-4 (C26)) (r_3503), EC 2.-.-.-
   ceramide-4 (C26) [Golgi] + 1-phosphatidyl-1D-myo-inositol (1-18:1, 2-16:1) [Golgi membrane] -> inositol-P-ceramide D (C26) [Golgi] + diglyceride (1-18:1, 2-16:1) [Golgi membrane]
   Genes: KEI1 [YDR367W] and AUR1 [YKL004W]
   Evidence: PMID 18296751, 9092515

167. IPC synthase (PI (1-16:0, 2-18:1) ceramide-4 (C26)) (r_3504), EC 2.-.-.-
   ceramide-4 (C26) [Golgi] + 1-phosphatidyl-1D-myo-inositol (1-16:0, 2-18:1) [Golgi membrane] -> inositol-P-ceramide D (C26) [Golgi] + diglyceride (1-16:0, 2-18:1) [Golgi membrane]
   Genes: KEI1 [YDR367W] and AUR1 [YKL004W]
   Evidence: PMID 18296751, 9092515

168. IPC synthase (PI (1-16:1, 2-18:1) ceramide-4 (C26)) (r_3505), EC 2.-.-.-
   ceramide-4 (C26) [Golgi] + 1-phosphatidyl-1D-myo-inositol (1-16:1, 2-18:1) [Golgi membrane] -> inositol-P-ceramide D (C26) [Golgi] + diglyceride (1-16:1, 2-18:1) [Golgi membrane]
   Genes: KEI1 [YDR367W] and AUR1 [YKL004W]
   Evidence: PMID 18296751, 9092515

169. IPC synthase (PI (1-18:0, 2-18:1) ceramide-4 (C26)) (r_3506), EC 2.-.-.-
   ceramide-4 (C26) [Golgi] + 1-phosphatidyl-1D-myo-inositol (1-18:0, 2-18:1) [Golgi membrane] -> inositol-P-ceramide D (C26) [Golgi] + diglyceride (1-18:0, 2-18:1) [Golgi membrane]
   Genes: KEI1 [YDR367W] and AUR1 [YKL004W]
   Evidence: PMID 18296751, 9092515

170. IPC synthase (PI (1-18:1, 2-18:1) ceramide-4 (C26)) (r_3507), EC 2.-.-.-
   ceramide-4 (C26) [Golgi] + 1-phosphatidyl-1D-myo-inositol (1-18:1, 2-18:1) [Golgi membrane] -> inositol-P-ceramide D (C26) [Golgi] + diglyceride (1-18:1, 2-18:1) [Golgi membrane]
   Genes: KEI1 [YDR367W] and AUR1 [YKL004W]
   Evidence: PMID 18296751, 9092515